One subsystem of iCTH665 (maranasgroup/iCTH669), a genome-scale metabolic model of an organism or community that the file does not name: 3 reactions and 3 genes.
The model file names no subsystems; reactions are grouped by the subsystem or pathway that their identifiers have in BiGG, VMH, KEGG or MetaCyc, so a group may be only a fragment of its pathway.

1. 3-sulfino-alanine transaminase, EC 2.6.1.1
   3 Sulfinoalanine c + 2 Oxoglutarate c ⇌ 3 Sulfinopyruvate c + L Glutamate c  (cytosol)
   Genes: GenBank_aminotransferase_class_I_and_II_Clo1313_1467 or GenBank_aminotransferase_class_I_and_II_Clo1313_1657

2. CYSOR, EC 1.8.1.6
   2 L Cysteine c + NAD_c ⇌ L Cystine c + H plus c + NADH_c  (cytosol)

3. 3-mercaptopyruvate sulfurtransferase, EC 2.8.1.2
   H2S_c + Pyruvate_c + Oxidized thioredoxin + H plus c → Mercaptopyruvate_c + Reduced thioredoxin  (cytosol)
   Genes: GenBank_O__acetylhomoserine/O__acetylserine_sulfhydrylase_Clo1313_2534

Genes: GenBank_aminotransferase_class_I_and_II_Clo1313_1467, GenBank_aminotransferase_class_I_and_II_Clo1313_1657, GenBank_O__acetylhomoserine/O__acetylserine_sulfhydrylase_Clo1313_2534

Subsystem: Cysteine and methionine metabolism